# Mismatch repair - Wolbachia endosymbiont of Spodoptera picta
KEGG pathway wes03430
Organism: Wolbachia endosymbiont of Spodoptera picta (Prokaryotes > Bacteria > Alphaproteobacteria > Wolbachia)
The steps and any description are KEGG's general ones. This genome's genes are matched to them by orthology.
Class: Genetic Information Processing > Replication and repair

DNA mismatch repair (MMR) is a highly conserved biological pathway that plays a key role in maintaining genomic stability. MMR corrects DNA mismatches generated during DNA replication, thereby preventing mutations from becoming permanent in dividing cells. MMR also suppresses homologous recombination and was recently shown to play a role in DNA damage signaling. Defects in MMR are associated with genome-wide instability, predisposition to certain types of cancer including HNPCC, resistance to certain chemotherapeutic agents, and abnormalities in meiosis and sterility in mammalian systems. The Escherichia coli MMR pathway has been extensively studied and is well characterized. In E. coli, the mismatch-activated MutS-MutL-ATP complex licenses MutH to incise the nearest unmethylated GATC sequence. UvrD and an exonuclease generate a gap. This gap is filled by pol III and DNA ligase. The GATC sites are then methylated by Dam. Several human MMR proteins have been identified based on their homology to E. coli MMR proteins. These include human homologs of MutS and MutL. Although E. coli MutS and MutL proteins are homodimers, human MutS and MutL homologs are heterodimers. The role of hemimethylated dGATC sites as a signal for strand discrimination is not conserved from E. coli to human. Human MMR is presumed to be nick-directed in vivo, and is thought to discriminate daughter and template strands using a strand-specific nick.

Genes
mutS (JKF54_00480): DNA mismatch repair protein MutS [K03555]
mutL (JKF54_04575): DNA mismatch repair endonuclease MutL [K03572]
JKF54_03700: UvrD-helicase domain-containing protein [K03657; EC 5.6.2.4]
recJ (JKF54_02585): single-stranded-DNA-specific exonuclease RecJ [K07462; EC 3.1.-.-]
ssb (JKF54_03410): single-stranded DNA-binding protein [K03111]
dnaE (JKF54_02725): DNA polymerase III subunit alpha [K02337; EC 2.7.7.7]
JKF54_04030: DNA polymerase III subunit beta [K02338; EC 2.7.7.7]
dnaX (JKF54_04005): DNA polymerase III subunit gamma/tau [K02343; EC 2.7.7.7]
holA (JKF54_05970): DNA polymerase III subunit delta [K02340; EC 2.7.7.7]
JKF54_01290: DNA polymerase III subunit delta' [K02341; EC 2.7.7.7]
dnaQ (JKF54_04740): DNA polymerase III subunit epsilon [K02342; EC 2.7.7.7]
ligA (JKF54_01665): NAD-dependent DNA ligase LigA [K01972; EC 6.5.1.2]
